272563.120.PATRIC.KEGGprot.bhi (csbl/cdifficile_diet_interactions): Exchange and demand reactions
Organism: an organism or community that the file does not name
47 reactions.

Boundary reactions, extracellular, both ways: K+; L-Leucine; L-Lysine; L-Proline; Mg; L-Arginine; Phosphate; PAN; Ca2+; L-Tyrosine; Cl-; L-Methionine; Fe2+; Folate; L-Tryptophan; Nicotinamide; Co2+; Pyridoxol; HYXN; BIOT; L-Isoleucine; Mn2+; L-Histidine; Riboflavin; Na+; Cytosine; Nitrite; Trithionate; L-Phenylalanine; L-Valine; Nitrate; L-Glutamate; Sucrose; Menaquinol 8; H+; D-glucose-6-phosphate; H2O; L-Alanine; L-Asparagine; L-Aspartate; L-Cysteine; L-Glutamine; Glycine; L-Serine; L-Threonine; D-Glucose.
Boundary reactions, cytosol, leaves the system: Biomass.